Lysine metabolism in Lactobacillus paracasei subsp paracasei Lpp225
Subsystem of AGORA2 Lactobacillus paracasei subsp paracasei Lpp225, a genome-scale metabolic model of Lactobacillus paracasei subsp paracasei Lpp225, version 2.01. It holds 12 reactions and 16 genes.
Reactions are grouped by the subsystem they have in other AGORA2 strains.

1. Lysine biosynthesis AAA pathway 2/AcetylCoA to Lysine
   N2-Acetyl-L-aminoadipyl-delta-phosphate + Nicotinamide adenine dinucleotide phosphate - reduced -> N2-Acetyl-L-aminoadipate semialdehyde + Nicotinamide adenine dinucleotide phosphate + hydrogenphosphate  (cytoplasm)
   Genes: LPP225_RS01375 or WP_016388548.1

2. N2-(D-1-carboxylethyl)-L-lysine:NADP+ oxidoreductase (L-lysine-forming)
   Water + Lysopine + Nicotinamide adenine dinucleotide phosphate <-> proton + L-lysine + Nicotinamide adenine dinucleotide phosphate - reduced + Pyruvate  (cytoplasm)
   Genes: LPP225_RS01270 or WP_016388556.1

3. lysine decarboxylase, EC 4.1.1.18
   proton + L-lysine -> 1,5-Diaminopentane + Carbon dioxide  (cytoplasm)
   Genes: WP_003574507.1

4. 4-hydroxy-tetrahydrodipicolinate synthase
   L-Aspartate 4-semialdehyde + Pyruvate <-> 4-hydroxy-tetrahydrodipicolinate + Water + proton  (cytoplasm)
   Genes: 1256225.3.2760.peg

5. 4-hydroxy-tetrahydrodipicolinate reductase
   4-hydroxy-tetrahydrodipicolinate + proton + Nicotinamide adenine dinucleotide - reduced <-> Water + Nicotinamide adenine dinucleotide + 2,3,4,5-Tetrahydrodipicolinate  (cytoplasm)
   Genes: 1256225.3.2761.peg

6. L,L-diaminopimelate aminotransferase (irreversible)
   L-glutamate + Water + proton + 2,3,4,5-Tetrahydrodipicolinate -> LL-2,6-Diaminoheptanedioate + 2-Oxoglutarate  (cytoplasm)
   Genes: 1256225.3.2758.peg

7. diaminopimelate epimerase, EC 5.1.1.7
   LL-2,6-Diaminoheptanedioate <-> meso-2,6-Diaminoheptanedioate  (cytoplasm)
   Genes: LPP225_RS01370 or WP_016388549.1

8. diaminopimelate decarboxylase, EC 4.1.1.20
   meso-2,6-Diaminoheptanedioate + proton -> Carbon dioxide + L-lysine  (cytoplasm)
   Genes: 1256225.3.2975_21.peg or 1256225.3.949_21.peg

9. Acetyl-L,L-diaminopimelate aminotransferase, EC 2.6.1.-
   2-Oxoglutarate + N6-Acetyl-LL-2,6-diaminoheptanedioate <-> N Acetyl L 2 amino 6 oxopimelate + L-glutamate  (cytoplasm)
   Genes: 1256225.3.2759.peg

10. N6-(L-1,3-Dicarboxypropyl)-L-lysine:NAD+ oxidoreductase
   Water + Nicotinamide adenine dinucleotide + L-saccharopinate(1-) <-> L-allysine + L-glutamate + proton + Nicotinamide adenine dinucleotide - reduced  (cytoplasm)
   Genes: WP_003566991.1

11. dihydrodipicolinate synthase, EC 4.3.3.7
   L-Aspartate 4-semialdehyde + Pyruvate -> 2,3-Dihydrodipicolinate + 2 Water + proton  (cytoplasm)
   Genes: WP_003581601.1

12. N-acetyl-L,L-diaminopimelate deacetylase irreversible
   Water + N6-Acetyl-LL-2,6-diaminoheptanedioate -> LL-2,6-Diaminoheptanedioate + Acetate  (cytoplasm)
   Genes: 1256225.3.2755_17.peg